blankName (QuantitativeBiology/ai-hackathon-humangem): Exchange/demand reactions (part 2 of 2)
Organism: Homo sapiens
1658 reactions.

Boundary reactions, extracellular, leaves the system: Arginyl-Alanyl-Threonine; Arginyl-Arginine; Arginyl-Arginyl-Lysine; Arginyl-Arginyl-Metheonine; Arginyl-Cystinyl-Glycine; Arginyl-Cystinyl-Serine; Arginyl-Glutamyl-Glutamate; Arginyl-Glutamyl-Proline; Arginyl-Glycyl-Glycine; Arginyl-Histidyl-Threonine; Arginyl-Leucyl-Phenylalanine; Arginyl-Lysyl-Aspartate; Arginyl-Phenylalanine-Arginine; Arginyl-Prolyl-Methionine; Arginyl-Prolyl-Threonine; Arginyl-Seryl-Serine; Arginyl-Tyrosyl-Valine; Arginyl-Valyl-Cysteine; Arginyl-Valyl-Tryptophan; Asparaginyl-Asparaginyl-Arginine; Asparaginyl-Cysteinyl-Cysteine; Asparaginyl-Methionyl-Proline; Asparaginyl-Phenylalanyl-Aspartate; Asparaginyl-Phenylalanyl-Cysteine; Asparaginyl-Tyrosyl-Glycine; Asparaginyl-Tyrosyl-Phenylalanine; Asparaginyl-Tyrosyl-Threonine; Asparaginyl-Alanyl-Arginine; Aspartyl-Asparaginyl-Glutamate; Aspartyl-Glutamate; Aspartyl-Glutamyl-Proline; Aspartyl-Glutamyl-Tryptophan; Aspartyl-Histidyl-Cysteine; Aspartyl-Histidyl-Proline; Aspartyl-Lysyl-Glutamate; Aspartyl-Lysyl-Histidine; Aspartyl-Methionyl-Aspartate; Aspartyl-Prolyl-Lysine; Aspartyl-Valyl-Asparagine; Cystyl-Asparaginyl-Methionine; Cystyl-Aspartyl-Phenylalanine; Cystyl-Cysteine; Cystyl-Glutaminyl-Methionine; Cystyl-Glutamyl-Histidine; Cystyl-Glutamyl-Tryptophan; Cystyl-Leucyl-Threonine; Cystyl-Seryl-Methionine; Cystyl-Tyrosyl-Asparagine; Glutaminyl-Asparaginyl-Glutamine; Glutaminyl-Histidyl-Histidine; Glutaminyl-Histidyl-Lysine; Glutaminyl-Lysyl-Lysine; Glutaminyl-Lysyl-Tryptophan; Glutaminyl-Prolyl-Glutamate; Glutaminyl-Tryptophanyl-Glutamate; Glutaminyl-Tyrosyl-Leucine; Glutaminyl-Arginyl-Leucine; Glutaminyl-Asparaginyl-Leucine; Glutamyl-Glutamate; Glutamyl-Isoleucyl-Lysine; Glutamyl-Leucine; Glutamyl-Methionine; Glutamyl-Methioninyl-Histidine; Glutamyl-Threonine; Glutamyl-Threonyl-Lysine; Glutamyl-Tryptophanyl-Alanine; Glycyl-Histidyl-Asparagine; Glycyl-Histidyl-Lysine; Glycyl-Lysyl-Cysteine; Glycyl-Lysyl-Phenylalanine; Glycyl-Tyrosyl-Lysine; Glycyl-Valyl-Histidine; Histidyl-Arginyl-Cysteine; Histidyl-Arginyl-Serine; Histidyl-Aspartate; Histidyl-Cystyl-Cysteine; Histidyl-Glutaminyl-Alanine; Histidyl-Glutamate; Histidyl-Glutamyl-Glutamine; Histidyl-Lysyl-Lysine; Histidyl-Histidyl-Lysine; Histidyl-Lysyl-Alanine; Histidyl-Lysyl-Glutamate; Histidyl-Lysyl-Isoleucine; Histidyl-Lysyl-Threonine; Histidyl-Lysyl-Valine; Histidyl-Methionine; Histidyl-Methionyl-Glutamine; Histidyl-Phenylalanyl-Arginine; Histidyl-Prolyl-Lysine; Histidyl-Tryptophanyl-Histidine; Isoleucyl-Arginyl-Isoleucine; Isoleucyl-Asparaginyl-Histidine; Isolecyl-Aspartate; Isolecyl-Glutaminyl-Glutamate; Isolecyl-Glycyl-Arginine; Isolecyl-Prolyl-Lysine; Isolecyl-Seryl-Arginine; Isolecyl-Tryptophanyl-Tyrosine; Leucyl-Alanyl-Arginine; Leucyl-Asparaginyl-Aspartate; Leucyl-Aspartyl-Lysine; Leucyl-Leucyl-Tryptophan; Leucyl-Proline; Leucyl-Prolyl-Arginine; Leucyl-Seryl-Tryptophan; Leucyl-Tryptophan; Leucyl-Tryptophanyl-Arginine; Leucyl-Tyrosyl-Tyrosine; Leucyl-Valine; Lysyl-Arginyl-Leucine; Lysyl-Cysteinyl-Histidine; Lysyl-Glutaminyl-Phenylalanine; Lysyl-Glutamyl-Glutamate; Lysyl-Lysyl-Lysine; Lysyl-Phenylalanyl-Isoleucine; Lysyl-Tryptophanyl-Arginine; Lysyl-Tyrosyl-Isoleucine; Lysyl-Valyl-Phenylalanine; Lysyl-Valyl-Tryptophan; Methionyl-Arginyl-Leucine; Methionyl-Asparaginyl-Tyrosine; Methionyl-Glutaminyl-Tyrosine; Methionyl-Glycyl-Arginine; Methionyl-Histidyl-Lysine; Methionyl-Methionyl-Isoleucine; Methionyl-Phenylalanyl-Arginine; Methionyl-Tryptophanyl-Phenylalanine; Phenylalanyl-Asparaginyl-Methionine; Phenylalanyl-Aspartate; Phenylalanyl-Glutaminyl-Phenylalanine; Phenylalanyl-Leucine; Phenylalanyl-Leucyl-Aspartate; Phenylalanyl-Leucyl-Histidine; Phenylalanyl-Lysyl-Alanine; Phenylalanyl-Lysyl-Proline; Phenylalanyl-Phenylalanine; Phenylalanyl-Phenylalaninyl-Asparagine; Phenylalanyl-Phenylalaninyl-Threonine; Phenylalanyl-Prolyl-Arginine; Phenylalanyl-Seryl-Tryptophan; Phenylalanyl-Threonyl-Lysine; Phenylalanyl-Tryptophanyl-Leucine; Phenylalanyl-Tyrosine; Phenylalanyl-Tyrosinyl-Glutamine; Phenylalanyl-Tyrosinyl-Lysine; Prolyl-Arginyl-Aspartate; Prolyl-Arginyl-Cysteine; Prolyl-Asparaginyl-Cysteine; Prolyl-Cysteine.
Boundary reactions, extracellular, leaves the system: Prolyl-Glutaminyl-Proline; Prolyl-Glutamatsyl-Lysine; Prolyl-Histidine; Prolyl-Histidyl-Tyrosine; Prolyl-Leucyl-Arginine; Prolyl-Lysyl-Proline; Prolyl-Phenylalanine; Prolyl-Prolyl-Arginine; Prolyl-Prolyl-Proline; Prolyl-Tryptophanyl-Lysine; Prolyl-Tryptophanyl-Threonine; Prolyl-Valyl-Glutamine; Seryl-Arginyl-Alanine; Seryl-Arginyl-Tryptophan; Seryl-Cysteinyl-Arginine; Seryl-Glycyl-Glutamate; Seryl-Lysyl-Histidine; Seryl-Phenylalanyl-Lysine; Seryl-Tryptophanyl-Histidine; Threonyl-Arginyl-Tyrosine; Threonyl-Asparaginyl-Tyrosine; Threonyl-Glutaminyl-Glutamate; Threonyl-Glutaminyl-Tyrosine; Threonyl-Histidinyl-Histidine; Threonyl-Isoleucyl-Arginine; Threonyl-Methionyl-Arginine; Threonyl-Phenylalanyl-Arginine; Threonyl-Seryl-Arginine; Threonyl-Threonyl-Arginine; Threonyl-Tyrosyl-Methionine; Tryptophanyl-Alanyl-Proline; Tryptophanyl-Arginyl-Alanine; Tryptophanyl-Aspartyl-Aspartate; Tryptophanyl-Glutaminyl-Glutamine; Tryptophanyl-Glutamyl-Glycine; Tryptophanyl-Glutamyl-Leucine; Tryptophanyl-Glutamyl-Proline; Tryptophanyl-Glutamyl-Tyrosine; Tryptophanyl-Glycyl-Leucine; Tryptophanyl-Glycyl-Phenylalanine; Tryptophanyl-Glycyl-Valine; Tryptophanyl-Histidyl-Methionine; Tryptophanyl-Isoleucyl-Lysine; Tryptophanyl-Isoleucyl-Tryptophan; Tryptophanyl-Leucyl-Valine; Tryptophanyl-Lysine; Tryptophanyl-Methionyl-Arginine; Tryptophanyl-Methionyl-Valine; Tryptophanyl-Phenylalanine; Tryptophanyl-Prolyl-Glycine; Tryptophanyl-Prolyl-Leucine; Tryptophanyl-Prolyl-Valine; Tryptophanyl-Seryl-Tyrosine; Tryptophanyl-Threonyl-Glutamate; Tryptophanyl-Threonyl-Isoleucine; Tryptophanyl-Threonyl-Tyrosine; Tryptophanyl-Tyrosyl-Glutamine; Tryptophanyl-Tyrosyl-Tyrosine; Tryptophanyl-Valyl-Aspartate; Tyrosyl-Alanine; Tyrosyl-Alaninyl-Phenylalanine; Tyrosyl-Arginyl-Glutamate; Tyrosyl-Arginyl-Serine; Tyrosyl-Aspartyl-Arginine; Tyrosyl-Cysteinyl-Glycine; Tyrosyl-Cysteinyl-Threonine; Tyrosyl-Glutamate; Tyrosyl-Leucyl-Arginine; Tyrosyl-Phenylalanyl-Tyrosine; Tyrosyl-Threonine; Tyrosyl-Tryptophanyl-Phenylalanine; Tyrosyl-Tyrosine; Tyrosyl-Valyl-Methionine; Valyl-Arginyl-Glycine; Valyl-Histidyl-Asparagine; Valyl-Leucyl-Phenylalanine; Valyl-Lysyl-Tyrosine; Valyl-Phenylalanyl-Arginine; Valyl-Prolyl-Tryptophan; Valyl-Seryl-Arginine; Valyl-Tryptophanyl-Phenylalanine; Valyl-Tryptophanyl-Valine; Valyl-Valine; Tryptophanyl-Glycyl-Aspartate; SM pool; L-Homocystine; core 4; F1alpha; D-Galactosamine; glcnac-alpha-1,4-core 1; Menaquinone-10; Menaquinone-11; Menaquinone-7; Menaquinone-9; de-Fuc form of PA6 (wo peptide linkage); lipoamide; N-acetylgalactosamine; N-acetylneuraminate; creatine-phosphate; cis-aconitate; azelaic acid; phosphatidate-LD-TAG pool; O-methylhippurate; glycogenin G4G4; 3alpha,7alpha-dihydroxy-5beta-cholestanate; 3alpha,7alpha,12alpha-trihydroxy-5beta-cholestanate; 5beta-cholestane-3alpha,7alpha,26-triol; 7alpha-hydroxycholest-4-en-3-one; 7alpha,12alpha-dihydroxycholest-4-en-3-one; 7-Ketolithocholate; 2-oxobutyrate; Glutarate; D-gluconic acid; fumarate; Glycylleucine; Glycyl-Phenylalanine; Glycylproline; malate; PPi; indoleacetate; NH4+; galactitol; D-glucarate; glucuronate; maltohexaose; putrescine; spermidine; xanthine; 4-hydroxybenzoate; 3,4-dihydroxyphenylacetate; Menaquinone-8; Indole; Methanethiol; phenylpyruvate; tyramine; 2-hydroxyphenylacetate; lanosterol; vanillylmandelate; glyoxalate; 2-methylbutyrylglycine; 3-methylcrotonoylglycine; isovalerylglycine; N-Acetyl-Tyrosine; Succinylacetone; Vanil-Lactate; N-Acetylvanilalanine; 2-Hydroxy-3-Methyl-Valerate; 2-Hydroxy-Isovalerate; 2-Methyl-3-Hydroxy-Butyrate; 2-Methyl-3-Hydroxy-Valerate.
Boundary reactions, extracellular, leaves the system: 3-Hydroxy-3-Methyl-Glutarate; 3-Methyl-Glutaconate; 3-Methyl-Glutarate; Propionyl-Glycine; Mevalonate-Lactone; Tiglyl Glycine; 3-Hydroxy-Glutarate; Glutaconate; 3-Hydroxyisovaleric Acid; 3-Hydroxy-Adipate; 3-Hydroxy-Sebacic Acid; 3-Hydoxy-Suberic Acid; 5-Hydroxyhexanoic Acid; 7-Hydroxy-Octanoate; Ethylmalonic Acid; Hexanoyl-Glycine; Methyl-Succinate; Suberyl-Glycine; 4-Hydroxy-Butyrate; 2-Hydroxy-Isocaproate; 2-Hydroxy-Glutarate; 7Z,10Z-Hexadecadienoic Acid; (Z,Z,Z)-7,10,13-Hexadecatrienoic Acid; Trans-Delta-2-Heptadecanoic Acid; Trans,Cis,Cis-2,11,14-Eicosatrienoic Acid; 5,8,11,14,17-Eicosapentenoic Acid; isobutyrylglycine; N-acetyl-L-cysteine; 4-coumarate; succinate semialdehyde; 15(R)-HEPE; ecgonine-methyl ester; 12-hydroxy-arachidonate; 18-hydroxy-arachidonate; squalene; 5-guanidino-2-oxopentanoate; 4-androstene-3,17-dione; dehydroepiandrosterone; 16alpha-hydroxydehydroepiandrosterone; 5alpha-androstane-3,17-dione; 5alpha-androstane-3alpha,17beta-diol; estrone; 2-hydroxyestrone; 2-hydroxyestradiol-17beta; 2-methoxyestrone; 2-methoxyestradiol-17beta; 21-hydroxyallopregnanolone; 11-deoxycortisol; 11-deoxycorticosterone; pregnenolone; allopregnanolone; 17alpha-hydroxyprogesterone; 17alpha-hydroxypregnenolone; 5alpha-pregnane-3,20-dione; cholesterol-ester-palm; pregnenolone sulfate; 17alpha-hydroxypregnenolone sulfate; 24-hydroxycholesterol; 26-hydroxycholesterol; 25-hydroxycholesterol; desmosterol; cholesterol-sulfate; 3-iodo-L-tyrosine; 3,5-diiodo-L-tyrosine; 13-cis-retinoate; 9-cis-retinoate; 2,5-dihydroxybenzoate; 3,4-dihydroxymandelate; formyl-N-acetyl-5-methoxykynurenamine; peroxynitrite; (18R)-HEPE; 5(S)-HEPE; 5,15-DiHETE; 15-deoxy-prostaglandin J2; 11-dehydro-thromboxane B2; 4-hydroxy-2-nonenal; homocysteine-thiolactone; gamma-glutamyl-cysteine; N8-acetylspermidine; 5-methoxytryptophol; melatonin; 6-hydroxymelatonin; tryptamine; picolinic acid; N-methylsalsolinol; salsolinol; uroporphyrin I; N-methylhistamine; porphobilinogen; 1,3-diaminopropane; methylamine; propane-1,2-diol; S-adenosylmethioninamine; L-xylulose; D-xylulose; malonic-dialdehyde; sphingosine; hexadecenoylcarnitine(9); imidazole-4-acetate; 5-hydroxytryptophol; 5,10-methylene-THF; protoporphyrin; aminoacetone; quinonoid dihydrobiopterin; sphinganine; selenomethionine; N1-acetylspermidine; calcitriol; (2S)-pristanic acid; 12,13-hydroxyoctadec-9(z)-enoate; 9,10-hydroxyoctadec-12(Z)-enoate; fructose-1,6-bisphosphate; cocaine; 5-amino-2-oxopentanoic acid; Very Low Density Lipoprotein; Intermediate Density Lipoprotein; Low Density Lipoprotein; High Density Lipoprotein; apoB100; apoC1; apoC2; apoC3; apoE; Dopamine 4-O-Sulphate; Dopamine-4-O-Glucuronide; Dopamine-3-O-Glucuronide; 4-S-Glutathionyl-5,6-Dihydroxyindoline; 5-S-Cysteinyldopamine; 5-S-glutathionyl-dopamine; 6,7-dihydroxy-1,2,3,4-tetrahydroisoquinoline; 1,2-dehydrosalsolinol; GD3; glucosylceramide pool; GM3; CMP-N-acetylneuraminate; GD2; GD1a; 3,4-Dihydroxyphenylethanol; PI pool; 12(S)-HHT; 5-S-glutathionyl-L-dopa; 5-S-Cysteinylglycine Dopa; 5-S-cysteinyldopa; Galactosyl Glucosyl Ceramide; GA1; GM1alpha; GM2alpha; Ganglioside Gm1; GM1b; GD1b.
Boundary reactions, extracellular, leaves the system: GT1b; NADH; 12-Dehydrocholic acid; 12-Oxodeoxycholic acid; 12oxo-3alpha,7alpha-Dihydroxy-5beta-cholan-24-oic acid; 3-Dehydrochenodeoxychollyc acid; 7oxo-3alpha-hydroxy-5beta-cholan-24-oic acid; 3-Dehydrocholic acid; 3oxo-7alpha,12alpha-Dihydroxy-5beta-cholan-24-oic acid; 3-dehydro-Deoxycholate; 3-dehydro-Lithocholate; 7-Dehydrochenodeoxycholic acid; 7oxo-3alpha-hydroxy-5beta-cholan-24-oic acid; 7-Dehydrocholic acid; 7-Oxodeoxycholic acid; 7oxo-3alpha,12alpha-Dihydroxy-5beta-cholan-24-oic acid; Cholic acid-24glucuronide, CA-24G; Cholic acid 3-sulfate; Chenodeoxycholic acid-24glucuronide, CDCA-24G; Chenodeoxycholic acid-3glucuronide, CDCA-3G; Coprostanol; Deoxycholic acid-24glucuronide, CDA-24G; Deoxycholic acid-3glucuronide, CDA-3G; Deoxycholic acid 3-sulfate; Glycocholic acid 3-sulfate; Glycochenodeoxycholic acid 3-sulfate; Glycodeoxycholic acid 3-sulfate; Glycoursodeoxycholic acid 3-sulfate; Hyocholic acid-24glucuronide, HCA-24G; Hyocholic acid-6glucuronide, HCA-6G; Hyodeoxycholic acid-24glucuronide, HDCA-24G; Hyodeoxycholic acid-6glucuronide, HDCA-6G; Hyocholic acid; gamma-Muricholate; Isochenodeoxycholic acid; 3beta,7alpha-Dihydroxy-5beta-cholanic acid; Isochenodeoxycholic acid; 3beta,7alpha,12alpha-Trihydroxy-5beta-cholanic acid; Lithocholic acid-24glucuronide, CDCA-24G; Lithocholic acid-3glucuronide, CDCA-3G; Lithocholic acid 3-sulfate; Taurocholic acid 3-sulfate; Taurochenodeoxycholic acid 3-sulfate; Taurodeoxycholic acid 3-sulfate; Taurohyocholic acid; N-(3alpha,6alpha,7alpha-Trihydroxy-5beta-cholan-24-oyl)taurine; Tauroursodeoxycholic acid 3-sulfate; Ursocholic acid; 3alpha,7beta,12alpha-Trihydroxy-5beta-cholan-24-oic acid; 3alpha,7beta,12alpha-Trihydroxy-5beta-cholanic acid; 7beta-Hydroxyisocholic acid; 7-Epicholic acid; Ursodeoxycholic acid 3-sulfate; 12-HT or M-VI, 12-hydroxy tacrolimus; 13,31-O-Didesmethyl-tacrolimus; 13-O-desmethyl tacrolimus, 13-DMT or M-I; 1,4-Dihydroxy-midazolam; 13,15-O-didesmethyl tacrolimus; 15,31-O-Didesmethyl-tacrolimus; 15-DMT or M-III, 15-O-desmethyl tacrolimus; 1-hydroxy S-ibuprofen; 1-hydroxy S-ibuprofen-glucuronide; 1'-OH-midazolam-glucuronide; 1'-OH-midazolam; 2-hydroxy-atorvastatin-acid / ortho-hydroxy-atorvastatin acid; 2-hydroxy-atorvastatin-acyl-glucuronide; 2-hydroxy-atorvastatin-lactone / ortho-hydroxy-atorvastatin lactone; 2-hydroxy-atorvastatin-lactone-glucuronide; 2-hydroxy-R-ibuprofen; 2-hydroxy-S-ibuprofen; 2-hydroxy S-ibuprofen-glucuronide; 31-DMT or M-II, 31-O-desmethyl tacrolimus; 3'-alpha,5'beta-dihydroxy-pravastatin / 3'-alpha5'beta6'beta-trihydroxy pravastatin; 3',5'-dihydrodiol-simvastatin-lactone form; 3-hydroxy R-ibuprofen; 3-hydroxy S-ibuprofen; 3-hydroxy S-ibuprofen-glucuronide; 3''-hydroxy-lovastatin acid form; 3'-S-hydroxy-pravastatin; 3'-S-hydroxy-pravastatin-tetranor; 3'-hydroxy-simvastatin-acid form; 3-alpha-iso-pravastatin; 3-hydroxy-acetaminophen; 4-beta-OH-gliclazide; 4-hydroxy-atorvastatin-acid / para-hydroxy-atorvastatin acid; 4-hydroxy-atorvastatin-lactone / para-hydroxy-atorvastatin lactone; 4-OH-midazolam-glucuronide; 4-OH-midazolam; 3-keto-5,6,-dihydroxy-pravastatin; 5,6-epoxy-3-alpha-iso-pravastatin; 5-hydroxy-fluvastatin; 5-hydroxy-fluvastatin-glucuronide; 6-alpha-OH-gliclazide; 6-beta-OH-gliclazide; 6-beta-OH-gliclazide-glucuronide; 6'-beta-carboxy-simvastatin-acid form; 6-epipravastatin; 6'-beta-hydroxy-lovastatin lactone form; 6'-beta-hydroxy-methyl-simvastatin-acid form; 6'-beta-hydroxy simvastatin acid; 6'-exomethylene-lovastatin-acid form; 6'-exomethylene-lovastatin lactone form; 6-hydroxy-fluvastatin; 6-hydroxy-fluvastatin-glucuronide; 7-alpha-OH-gliclazide; 7-beta-OH-gliclazide; 7-beta-OH-gliclazide-glucuronide; 7-hydroxy-3-alpha-iso-pravastatin; acetaminophen/paracetamol; Acetaminophen glucuronide; acetaminophen-glutathione-conjugate; allopurinol; AM19 (cyclosporine); AM1A4N (cyclosporine); AM1Ac (cyclosporine); AM1A (cyclosporine); AM1AL (cyclosporine); AM1c4N9 (cyclosporine); AM1c9 (cyclosporine); AM1c (cyclosporine); AM1c-glucuronide (cyclosporine); AM1 (cyclosporine); AM4N9 (cyclosporine); AM4N (cyclosporine); AM9 (cyclosporine); atorvastatin-acid; atorvastatin-lactone; R-carboxy ibuprofen; S-carboxy ibuprofen; S-carboxy ibuprofen glucuronide; carboxy-gliclazide; cerivastatin; cerivastatin-M1; cerivastatin-M23; cerivastatin-M24; cyclosporine; cyclosporine-sulphate; cysteine-conjugate-acetaminophen; deoxy-fluvastatin-dinor; N-desisopropyl-fluvastatin; dehydro-gliclazide; desacyl dehydro-pravastatin; 31-O-Desmethyl,19-Hydroxy,37, 39-Epoxy-tacrolimus; fluvastatin; des-isopropyl-dihydro-fluvastatin-tetranor; des-isopropyl-dihydro-fluvastatin-tetranor-glucuronide; glucuronide-conjugate of 3-methoxy-acetaminophen; Gliclazide; glucuronide-thiomethyl-acetaminophen conjugate; ibuprofen-R; ibuprofen-S; ibuprofen acyl glucuronide; 3'-hydroxy-iso-delta-4',5'-hydroxy acid form of lovastatin; Losartan-E3174/ losartan-M6; Losartan; Losartan-N1-glucuronide; Losartan-M1; Losartan-M2; Losartan-M4 (glucuronide derivative); Losartan-M5; Losartan-N2-glucuronide / Losartan-M7; lovastatin lactone form; Midazolam; Midazolam-glucuronide; acetaminophen-mercapturate-conjugate/N-acetyl-cysteine-acetaminophen.
Boundary reactions, extracellular, leaves the system: Methyl-hydroxy-gliclazide; N-desmethyl-rosuvastatin; acid metabolite of nifedipine; lactone form of nifedipine; Nitropyridine metabolite of nifedipine; hydroxy metabolite of nifedipine; oxypurinol; oxypurinol-1-riboside; oxypurinol-7-riboside; des-isoproylpropionic-acid-fluvastatin; pitavastatin; pitavastatin-lactone; pitavastatin-M3; pravastatin; pravastatin glucuronide; rosuvastatin; rosuvastatin-5S-lactone; sulphate-conjugate-3-methoxy-acetaminophen; simvastatin lactone form; simvastatin dihydroxy acid form; sulphate-conjugate of thiomethyl-acetaminophen; sulphate-conjugate-acetaminophen; Tacrolimus; taurine conjugate of S-ibuprofen; threo-isomer of fluvastain; trans-lactone-fluvastatin; Torasemide; Torasemide-M1; Torasemide-M3; Torasemide-M5; triol metabolite of pravastatin; thiomethyl-sulphoxide-acetaminophen-glucuronide; thiomethyl-sulphoxide-acetaminophen-sulphate; 1-alpha,25-dihydroxyvitamin D2; 2-arachidonoylglycerol; TAG-chylomicron pool; 1,2-diacylglycerol-chylomicron pool; fatty acid-chylomicron pool; 1-acylglycerol-chylomicron pool; 1,2-diacylglycerol-VLDL pool; fatty acid-VLDL pool; 1-acylglycerol-VLDL pool; fatty acid-uptake pool; (10Z)-heptadecenoic acid; (11Z,14Z)-eicosadienoic acid; (11Z,14Z,17Z)-eicosatrienoic acid; (13Z)-eicosenoic acid; (13Z)-octadecenoic acid; (13Z,16Z)-docosadienoic acid; (7Z)-octadecenoic acid; (7Z)-tetradecenoic acid; 10,13,16,19-docosatetraenoic acid; 10,13,16-docosatriynoic acid; 12,15,18,21-tetracosatetraenoic acid; 13,16,19-docosatrienoic acid; 7-palmitoleic acid; 8,11-eicosadienoic acid; 9-eicosenoic acid; 9-heptadecylenic acid; cis-cetoleic acid; heneicosanoic acid; mead acid; nonadecylic acid; physeteric acid; tricosanoic acid; tridecylic acid; ximenic acid; bile-PC pool; retinyl palmitate; Li+; guanidine; metformin; quinidine; cimetidine; biomass; chenodiol; LacCer pool; Chylomicron Lipoprotein; steroids; xenobiotics; arachidonate derivatives; 1,2-diacylglycerol-LD-PC pool; N-formyl-L-glutamate; alpha-muricholic acid; beta-muricholic acid; dehydrocholic acid; tauro-alpha-muricholic acid; omega-muricholic acid; taurohyocholic acid; glycohyocholic acid; glycohyodeoxycholic acid; glycodehydrocholic acid; hyocholic acid; tauro-omega-muricholic acid; tauro-beta-muricholic acid; murideoxycholic acid; taurodehydrocholic acid; tauro-hyodeoxycholic acid; (2R)-pristanic acid.
Boundary reactions, extracellular, both ways: glucose; linoleate; linolenate; histidine; isoleucine; leucine; lysine; methionine; phenylalanine; threonine; tryptophan; valine; H2O; O2; asparagine; glutamine; tyrosine; arginine; glycine; proline; serine; aspartate; glutamate; Pi; sulfate; Fe2+; Na+; HCO3-; zinc; K+; Ca2+; choline; ethanolamine; Fe3+; biotin; pyruvate; riboflavin; pyridoxine; pantothenate; folate; chloride; alpha-tocopherol; gamma-tocopherol; thiamin; lipoic acid; aquacob(III)alamin; cholesterol; L-carnitine; GSH; inositol; cystine; nicotinamide; retinoate; palmitate; stearate; oleate; trans-4-hydroxy-L-proline; Mg2+; Cu2+.